264.27 (emmamglass/Bacterial_Pathogens_GENRE_Database): Ubiquinone and other terpenoid-quinone biosynthesis
Organism: Francisella tularensis subsp. novicida
23 reactions and 22 genes.
The model file names no subsystems; reactions are grouped by the subsystem or pathway that their identifiers have in BiGG, VMH, KEGG or MetaCyc, so a group may be only a fragment of its pathway.
Identifiers like ftn:FTN_1725 are KEGG genes, often of other species, which seem to stand in for this genome's matching genes.

- L-Tyrosine + 2-Oxoglutarate ⇌ p-hydroxyphenylpyruvate + L-Glutamate in the cytosol. Tyrosine Transaminase (EC 2.6.1.1, 2.6.1.5, 2.6.1.57), encoded by ftn:FTN_1725 or mdv:C5Q96_00430 or ftn:FTN_1146 or ftn:FTN_0410.
- 2-Octaprenyl-3-methyl-5-hydroxy-6-methoxy-1,4-benzoquinone + S-Adenosyl-L-methionine ⇌ Ubiquinone-8 + S-Adenosyl-homocysteine + 3 H+ in the cytosol. R05614 (EC 2.1.1.64), encoded by wba:UR17_C0001G0511 or ftn:FTN_0321.
- 2-Octaprenyl-6-hydroxyphenol + S-Adenosyl-L-methionine ⇌ 2-Octaprenyl-6-methoxyphenol + S-Adenosyl-homocysteine + H+ in the cytosol. S-Adenosyl-L-Methionine:3-(All-Trans-Octaprenyl)Benzene-1,2-Diol 2-O-Methyltransferase (EC 2.1.1.222), encoded by wba:UR17_C0001G0511 or ftn:FTN_0321.
- 3-Polyprenylcatechol + S-Adenosyl-L-methionine ⇌ 2-Polyprenyl-6-methoxyphenol + S-Adenosyl-homocysteine + H+ in the cytosol. S-Adenosyl-L-Methionine:3-Polyprenylcatechol 1-O-Methyltransferase; (EC 2.1.1.-, 2.1.1.222), encoded by wba:UR17_C0001G0511 or ftn:FTN_0321.
- S-Adenosyl-L-methionine + 2-Polyprenyl-3-methyl-5-hydroxy-6-methoxy-1,4-benzoquinone ⇌ S-Adenosyl-homocysteine + Q in the cytosol. R08781 (EC 2.1.1.114, 2.1.1.64), encoded by wba:UR17_C0001G0511 or ftn:FTN_0321.
- 2-Polyprenyl-6-methoxy-1,4-benzoquinone + S-Adenosyl-L-methionine ⇌ 2-Polyprenyl-3-methyl-6-methoxy-1,4-benzoquinone + S-Adenosyl-homocysteine + H+ in the cytosol. R08774 (EC 2.1.1.201), encoded by ftd:AS84_234.
- 2dmmq7 + S-Adenosyl-L-methionine ⇌ S-Adenosyl-homocysteine + H+ + mql7 in the cytosol. S-Adenosyl-L-Methione:Demethylmenaquinone Methyltransferase (EC 2.1.1.163), encoded by ftd:AS84_234.
- Demethylmenaquinol + S-Adenosyl-L-methionine ⇌ S-Adenosyl-homocysteine + H+ + Menaquinol in the cytosol. S-adenosyl-L-methione:demethylmenaquinol methyltransferase (EC 2.1.1.163), encoded by ftd:AS84_234.
- mql7 + NADH + H+ ⇌ Menaquinol + NAD in the cytosol. Nadh:Menaquinone Oxidoreductase (EC 1.6.5.2), encoded by esj:SJ05684_b55300 or ftn:FTN_1280 or est:DN752_04175 or ftu:FTT_0212c or dat:HRM2_16600.
- 2-Polyprenyl-3-methyl-6-methoxy-1,4-benzoquinone + NADPH + O2 ⇌ 2-Polyprenyl-3-methyl-5-hydroxy-6-methoxy-1,4-benzoquinone + H2O + NADP in the cytosol. R08775 (EC 1.14.13.-), encoded by ftn:FTN_0978 or limn:HKT17_09980.
- O2 + 2-Polyprenyl-6-methoxyphenol ⇌ 2-Polyprenyl-6-methoxy-1,4-benzoquinone + H2O in the cytosol. R08773 (EC 1.14.13.-), encoded by ftn:FTN_1237.
- delta-Tocopherol + S-Adenosyl-L-methionine → beta-Tocopherol + S-Adenosyl-homocysteine + H+ in the cytosol. RXN-2562 (EC 2.1.1.95), encoded by plp:Ple7327_2620 or sphb:EP837_02656.
- gamma-Tocopherol + S-Adenosyl-L-methionine → Vitamin E + S-Adenosyl-homocysteine + H+ in the cytosol. S-adenosyl-L-methionine:gamma-tocopherol 5-O-methyltransferase (EC 2.1.1.95), encoded by plp:Ple7327_2620 or sphb:EP837_02656.
- Chorismate → Pyruvate + 4-Hydroxybenzoate in the cytosol. chorismate pyruvate-lyase (4-hydroxybenzoate-forming) (EC 4.1.3.40), encoded by ftn:FTN_0386.
- 4-Hydroxybenzoate + Farnesylfarnesylgeraniol → 3-Octaprenyl-4-hydroxybenzoate + PPi + H+ in the cytosol. All-Trans-Octaprenyl-Diphosphate:4-Hydroxybenzoate 3-Octaprenyltransferase (EC 2.5.1.-, 2.5.1.39), encoded by ftn:FTN_0385.
- Polyprenyl diphosphate + 4-Hydroxybenzoate ⇌ 4-Hydroxy-3-polyprenylbenzoate + PPi + H+ in the cytosol. Polyisopentenylpyrolinate:4-hydroxybenzoate nonaprenyltransferase (EC 2.5.1.-, 2.5.1.39), encoded by ftn:FTN_0385.
- 4-Hydroxybenzoyl-CoA + H2O → CoA + H+ + 4-Hydroxybenzoate in the cytosol. 4-Hydroxybenzoyl-CoA hydrolase (EC 3.1.2.23), encoded by hmi:soil367_07720.
- 2-Octaprenyl-6-methoxy-1,4-benzoquinone + S-Adenosyl-L-methionine → 2-Octaprenyl-3-methyl-6-methoxy-1,4-benzoquinone + S-Adenosyl-homocysteine + H+ in the cytosol. rxn03397_c (EC 2.1.1.201), encoded by ftd:AS84_234.
- Demethylphylloquinone + S-Adenosyl-L-methionine → S-Adenosyl-homocysteine + H+ + Vitamin K1 in the cytosol. rxn04674 (EC 2.1.1.163), encoded by ftd:AS84_234.
- Vitamin K1 + AH2 ⇌ A + Phytonadiol in the cytosol. Nadh:Phylloquinone Oxidoreductase (EC 1.6.5.2), encoded by esj:SJ05684_b55300 or ftn:FTN_1280 or est:DN752_04175 or ftu:FTT_0212c or dat:HRM2_16600.
- SHCHC → Succinylbenzoate + H2O in the cytosol. (1R,6R)-6-hydroxy-2-succinylcyclohexa-2,4-diene-1-carboxylate hydrolyase (2-succinylbenzoate-forming) (EC 4.2.1.113), encoded by bfd:NCTC4823_00557.
- 2-Octaprenylphenol + NADPH + O2 + H+ → 2-Octaprenyl-6-hydroxyphenol + H2O + NADP in the cytosol. rxn03394 (EC 1.14.13.-), encoded by ftn:FTN_1236.
- 2-Polyprenylphenol + NADPH + O2 + H+ ⇌ H2O + NADP + 3-Polyprenylcatechol in the cytosol. 2-polyprenylphenol,NADPH:oxygen oxidoreductase (6-hydroxylating), encoded by ftn:FTN_1236.